One subsystem of seed_model_SEED_model (FarukEfe/McMasterU-iGEM-2025-Modelling), a genome-scale metabolic model of an organism or community that the file does not name: 7 reactions and 1 gene.
The model file names no subsystems; reactions are grouped by the subsystem or pathway that their identifiers have in BiGG, VMH, KEGG or MetaCyc, so a group may be only a fragment of its pathway.

1. 3 phospho D glycerate carboxy lyase dimerizing D ribulose 1 5 bisphosphate forming x0, EC 4.1.1.39
   H2O + CO2 + D-Ribulose 1,5-bisphosphate -> 2 H+ + 2 3-Phosphoglycerate  (peroxisome_0)
   Genes: unknown gene

2. ATP:D-ribulose-5-phosphate 1-phosphotransferase, EC 2.7.1.19
   ATP + D-Ribulose5-phosphate -> ADP + H+ + D-Ribulose 1,5-bisphosphate  (stroma_0)
   Genes: unknown gene

3. 3 phospho D glycerate carboxy lyase dimerizing D ribulose 1 5 bisphosphate forming d0, EC 4.1.1.39
   H2O + CO2 + D-Ribulose 1,5-bisphosphate -> 2 H+ + 2 3-Phosphoglycerate  (stroma_0)
   Genes: NC_023835.1

4. Sedoheptulose 1,7-bisphosphate D-glyceraldehyde-3-phosphate-lyase, EC 4.1.2.-, 4.1.2.13
   Sedoheptulose 1,7-bisphosphate <-> Glycerone-phosphate + D-Erythrose4-phosphate  (cytosol_0)
   Genes: unknown gene

5. Sedoheptulose 1,7-bisphosphate D-glyceraldehyde-3-phosphate-lyase, EC 4.1.2.-, 4.1.2.13
   Sedoheptulose 1,7-bisphosphate <-> Glycerone-phosphate + D-Erythrose4-phosphate  (stroma_0)
   Genes: unknown gene

6. Sedoheptulose 1,7-bisphosphate 1-phosphohydrolase, EC 3.1.3.11, 3.1.3.37
   H2O + Sedoheptulose 1,7-bisphosphate <-> Phosphate + Sedoheptulose7-phosphate  (cytosol_0)
   Genes: unknown gene

7. Sedoheptulose 1,7-bisphosphate 1-phosphohydrolase, EC 3.1.3.11, 3.1.3.37
   H2O + Sedoheptulose 1,7-bisphosphate <-> Phosphate + Sedoheptulose7-phosphate  (stroma_0)
   Genes: unknown gene

Subsystem: Carbon fixation in photosynthetic organisms